AGORA2 Escherichia coli PA28: Pyrimidine catabolism
Organism: Escherichia coli PA28
12 reactions and 7 genes.

1. Cytosine Deaminase (CSND), EC 3.5.4.1
   cytosine + H2O + H+ -> Ammonium + uracil  (cytosol)
   Genes: ECPA28_RS22815

2. Pyrimidine-Nucleoside Phosphorylase (Uracil) (PYNP2r), EC 2.4.2.2, 2.4.2.3
   phosphate + Uridine <-> alpha-D-Ribose 1-phosphate + uracil  (cytosol)
   Genes: ECPA28_RS02625

3. DUTP Diphosphatase (DUTPDP), EC 3.6.1.-, 3.6.1.23, 3.6.1.9
   dUTP + H2O -> dUMP + H+ + Diphosphate  (cytosol)
   Genes: ECPA28_RS03810

4. 5-Nucleotidase (dUMP) (NTD1), EC 3.1.3.5, 3.1.3.89
   dUMP + H2O -> Deoxyuridine + phosphate  (cytosol)
   Genes: ECPA28_RS22105 or ECPA28_RS08300

5. 5-Methylcytosine aminohydrolase (MCSNAH1r), EC 3.5.4.1
   5-Methylcytosine + H2O + H+ -> Ammonium + Thymine  (cytosol)
   Genes: ECPA28_RS22815

6. Thymidine Phosphorylase (TMDPP), EC 2.4.2.2, 2.4.2.4
   phosphate + Thymidine <-> 2-Deoxy-D-ribose 1-phosphate + Thymine  (cytosol)
   Genes: ECPA28_RS24715

7. 5-Nucleotidase (UMP) (NTD2), EC 3.1.3.5
   H2O + UMP -> phosphate + Uridine  (cytosol)
   Genes: ECPA28_RS22105

8. 5-Nucleotidase (dCMP) (NTD3), EC 3.1.3.5, 3.1.3.89
   dCMP + H2O -> Deoxycytidine + phosphate  (cytosol)
   Genes: ECPA28_RS22105

9. Deoxycytidine Deaminase (DCYTD), EC 3.5.4.5
   Deoxycytidine + H2O + H+ -> Deoxyuridine + Ammonium  (cytosol)
   Genes: ECPA28_RS11285

10. 5-Nucleotidase (CMP) (NTD4), EC 3.1.3.5, 3.1.3.91
   CMP + H2O -> Cytidine + phosphate  (cytosol)
   Genes: ECPA28_RS22105

11. Cytidine Deaminase (CYTD), EC 3.5.4.5
   Cytidine + H2O + H+ -> Ammonium + Uridine  (cytosol)
   Genes: ECPA28_RS11285

12. 5-Nucleotidase (dTMP) (NTD5), EC 3.1.3.35, 3.1.3.5, 3.1.3.89
   dTMP + H2O -> phosphate + Thymidine  (cytosol)
   Genes: ECPA28_RS22105